ModelinRefCondition_anth_c (bgoli/cbmpy-dev): Reactions with no subsystem
Organism: an organism or community that the file does not name
47 reactions.

1. BiomassLipid
   0.13211 Digalactosyl-diacylglycerol(n-C16) + 0.009757 Digalactosyl-diacylglycerol(n-C16_1) + 0.00226 Digalactosyl-diacylglycerol(n-C18_0) + 0.002953 Digalactosyl-diacylglycerol(n-C18_1) + 0.002953 Digalactosyl-diacylglycerol(n-C18_1) + 0.033727 Digalactosyl-diacylglycerol(n-C18_2) + 0.073361 Digalactosyl-diacylglycerol(n-C18_3) + 0.000963 Digalactosyl-diacylglycerol(n-C18_3) + 0.00398 Digalactosyl-diacylglycerol(n-C18_4) + 0.192938 1,2-Diacyl-3-beta-D-galactosyl-sn-glycerol (n-C16) + 0.01123 1,2-Diacyl-3-beta-D-galactosyl-sn-glycerol (n-C16_1) + 0.000497 1,2-Diacyl-3-beta-D-galactosyl-sn-glycerol (n-C18_0) + 0.004602 1,2-Diacyl-3-beta-D-galactosyl-sn-glycerol (n-C18_1) + 0.004602 1,2-Diacyl-3-beta-D-galactosyl-sn-glycerol (n-C18_1) + 0.061434 1,2-Diacyl-3-beta-D-galactosyl-sn-glycerol (n-C18_2) + 0.091587 1,2-Diacyl-3-beta-D-galactosyl-sn-glycerol (n-C18_3) + 0.00046 1,2-Diacyl-3-beta-D-galactosyl-sn-glycerol (n-C18_3) + 0.002761 1,2-Diacyl-3-beta-D-galactosyl-sn-glycerol (n-C18_4) + 0.05087 Phosphatidylglycerol (dihexadecanoyl, n-C16_0) + 0.000867 Phosphatidylglycerol (dihexadec-9-enoyl, n-C16_1) + 0.001744 Phosphatidylglycerol (dioctadecanoyl, n-C18_0) + 0.003246 Phosphatidylglycerol (dioctadec-9-enoyl, n-C18_1) + 0.003246 Phosphatidylglycerol (dioctadec-enoyl, n-C18_1) + 0.032967 Phosphatidylglycerol (dioctadec-9-12-dienoyl, n-C18_2) + 6e-06 Phosphatidylglycerol (dioctadec-6-9-12-trienoyl, n-C18_3) + 0.008236 Phosphatidylglycerol (dioctadec-9-12-15-trienoyl, n-C18_3) + 6e-06 Phosphatidylglycerol (dioctadec-6-9-12-15-tetraenoyl, n-C18_4) + 0.151958 Sulfoquinovosyldiacylglycerol (n-C16_0) + 0.017555 Sulfoquinovosyldiacylglycerol (n-C16_1) + 0.003336 Sulfoquinovosyldiacylglycerol (n-C18_0) + 0.01952 Sulfoquinovosyldiacylglycerol (n-C18_1) + 0.01952 Sulfoquinovosyldiacylglycerol (n-C18_1) + 0.051887 Sulfoquinovosyldiacylglycerol (n-C18_2) + 0.001606 Sulfoquinovosyldiacylglycerol (n-C18_3) + 0.002224 Sulfoquinovosyldiacylglycerol (n-C18_3) + 6e-06 Sulfoquinovosyldiacylglycerol (n-C18_4) => Biomass Lipid  (cytosol)

2. BiomassMixo
   4.60008 Biomass Protein [cytosol] + 0.100827 Biomass DNA [cytosol] + 0.530238 Biomass RNA [cytosol] + 0.025228 Biomass Peptidoglycan [periplasm] + 0.025228 Biomass LPS [cytosol] + 0.157195 Biomass Lipid [cytosol] + 0.0684302 Biomass Soluble Pool [cytosol] + 0.232742 Biomass Ion [cytosol] + 0.0109472 Biomass Pigment [cytosol] + 16.8801 ATP [cytosol] + 12.28 H2O [cytosol] => 16.8801 ADP [cytosol] + 16.8801 H+ [cytosol] + 16.8725 Phosphate [cytosol]

3. BiomassHetero
   4.60008 Biomass Protein [cytosol] + 0.100827 Biomass DNA [cytosol] + 0.530238 Biomass RNA [cytosol] + 0.025228 Biomass Peptidoglycan [periplasm] + 0.025228 Biomass LPS [cytosol] + 0.157195 Biomass Lipid [cytosol] + 0.0684302 Biomass Soluble Pool [cytosol] + 0.232742 Biomass Ion [cytosol] + 0.0109472 Biomass Pigment [cytosol] + 17.7001 ATP [cytosol] + 13.1 H2O [cytosol] => 17.7001 ADP [cytosol] + 17.7001 H+ [cytosol] + 17.6925 Phosphate [cytosol]

4. BiomassAuto
   4.60008 Biomass Protein [cytosol] + 0.100827 Biomass DNA [cytosol] + 0.530238 Biomass RNA [cytosol] + 0.025228 Biomass Peptidoglycan [periplasm] + 0.025228 Biomass LPS [cytosol] + 0.157195 Biomass Lipid [cytosol] + 0.0684302 Biomass Soluble Pool [cytosol] + 0.232742 Biomass Ion [cytosol] + 0.0109472 Biomass Pigment [cytosol] + 0.21031 Biomass Glycogen [cytosol] + 31.8401 ATP [cytosol] + 27.24 H2O [cytosol] => 31.8401 ADP [cytosol] + 31.8401 H+ [cytosol] + 31.8325 Phosphate [cytosol]

5. BiomassGlycogen
   Glycogen => Biomass Glycogen  (cytosol)

6. DNA (cytosine-5-)-methyltransferase
   S-Adenosyl-L-methionine + DNA => H+ + S-Adenosyl-L-homocysteine + DNA 5-methylcytosine  (cytosol)

7. hydroxypyruvate reductase (NADH)
   H+ + NADH + Hydroxypyruvate => NAD+ + (R)-Glycerate  (cytosol)

8. aldehyde dehydrogenase (acetaldehyde, NAD)
   NAD+ + H2O + Acetaldehyde <=> 2 H+ + NADH + Acetate  (cytosol)

9. ornithine transacetylase reversible
   L-Glutamate + N2-Acetyl-L-ornithine <=> N-Acetyl-L-glutamate + Ornithine  (cytosol)

10. MNXR6118
   dTDPglucose <=> dTDPgalactose  (cytosol)

11. MNXR33817
   CTP + D-Glucose 1-phosphate + H+ => CDPglucose + Diphosphate  (cytosol)

12. acetohydroxy acid isomeroreductase
   H+ + NADPH + (S)-2-Acetolactate => NADP+ + (R)-2,3-Dihydroxy-3-methylbutanoate  (cytosol)

13. acetyl-CoA carboxylase, reversible reaction
   ATP + Acetyl-CoA + Bicarbonate <=> ADP + H+ + Malonyl-CoA + Phosphate  (cytosol)

14. BiomassSolubleP
   0.309673 Chlorophyll a + 0.0032588 5-Methyltetrahydrofolate + 0.000782257 Undecaprenyl diphosphate + 0.0985574 Spermidine + 0.0240303 Phylloquinone + 0.00143602 Succinyl-CoA + 0.00326318 5,10-Methylenetetrahydrofolate + 0.0032588 Reduced glutathione + 0.0032588 Heme O + 0.0032588 Heme A + 0.00326362 Protoheme + 0.00326318 FAD + 0.0032588 S-Adenosyl-L-methionine + 0.000652738 NADH + 0.0261098 NAD+ + 0.0048955 NADPH + 0.00163188 NADP+ + 0.00407715 Acetyl-CoA + 0.000456918 Malonyl-CoA + 0.00244775 CoA + 0.00326362 Riboflavin + 0.0032588 Adenosylcobalamin + 0.486189 Putrescine + 0.0032588 10-Formyltetrahydrofolate + 0.00326362 5,6,7,8-Tetrahydrofolate + 0.0032588 chorismate => Biomass Soluble Pool  (cytosol)

15. B-ketotiolase
   2 Acetyl-CoA => Acetoacetyl-CoA + CoA  (cytosol)

16. thiamine-phosphate kinase
   ATP + Thiamin monophosphate <=> ADP + Thiamine diphosphate  (cytosol)

17. MNXR7081
   5-Guanidino-2-oxopentanoate => 4-Guanidinobutanal + CO2  (cytosol)

18. 1-(5-phosphoribosyl)-5-[(5-phosphoribosylamino)methylideneamino)imidazole-4-carboxamide isomerase (irreversible)
   1-(5-Phosphoribosyl)-5-[(5-phosphoribosylamino)methylideneamino]imidazole-4-carboxamide => 5-[(5-phospho-1-deoxyribulos-1-ylamino)methylideneamino]-1-(5-phosphoribosyl)imidazole-4-carboxamide  (cytosol)

19. ferredoxin_thioredoxin reductase, EC 1.8.7.2
   2 H+ + 2 Reduced ferredoxin + Oxidized thioredoxin => 2 Oxidized ferredoxin + Reduced thioredoxin  (cytosol)

20. 23BDD
   R-Acetoin + NADPH + H+ <=> NADP+ + butane-2,3-diol  (cytosol)

21. ketol-acid reductoisomerase (2-Aceto-2-hydroxybutanoate)
   H+ + NADPH + (S)-2-Aceto-2-hydroxybutanoate => NADP+ + (R)-2,3-Dihydroxy-3-methylpentanoate  (cytosol)

22. MNXR15637
   5,10-Methenyltetrahydrofolate + N1-(5-Phospho-D-ribosyl)glycinamide + H2O => 2 H+ + 5,6,7,8-Tetrahydrofolate + N2-Formyl-N1-(5-phospho-D-ribosyl)glycinamide  (cytosol)

23. MNXR33992
   H2O + L-Glutamate + H+ + 2,3,4,5-Tetrahydrodipicolinate => LL-2,6-Diaminoheptanedioate + 2-Oxoglutarate  (cytosol)

24. ACONT1
   Citrate <=> H2O + cis-Aconitate  (cytosol)

25. ACONT2
   cis-Aconitate + H2O <=> Isocitrate  (cytosol)

26. shikimate dehydrogenase
   H+ + NADPH + 3-Dehydroshikimate => NADP+ + Shikimate  (cytosol)

27. Glycolate oxidase (nadh)
   NAD+ + Glycolate => H+ + NADH + Glyoxylate  (cytosol)

28. serine-glyoxilate aminotransferase(2)
   L-Alanine + Glyoxylate <=> Pyruvate + Glycine  (cytosol)

29. BiomassProtein
   0.0849442 L-Alanine + 0.050423 L-Arginine + 0.0405602 L-Asparagine + 0.050323 L-Aspartate + 0.00996374 L-Cysteine + 0.0556556 L-Glutamine + 0.0605881 L-Glutamate + 0.0738726 Glycine + 0.018619 L-Histidine + 0.0628011 L-Isoleucine + 0.114131 L-Leucine + 0.0418688 L-Lysine + 0.0196255 L-Methionine + 0.040158 L-Phenylalanine + 0.0513274 L-Proline + 0.0580707 L-Serine + 0.0549512 L-Threonine + 0.0154991 L-Tryptophan + 0.0291865 L-Tyrosine + 0.0674315 L-Valine + 4.32 ATP + 4.32 H2O => 4.32 ADP + 4.32 Phosphate + 4.32 H+ + Biomass Protein  (cytosol)

30. L-alanine dehydrogenase
   H+ + NADH + Pyruvate + Ammonium => NAD+ + H2O + L-Alanine  (cytosol)

31. Acetyl-CoA ACP transacylase
   acyl carrier protein + Acetyl-CoA <=> CoA + Acetyl-ACP  (cytosol)

32. Glucose-6-phosphate isomerase (2)
   D-Glucose 6-phosphate <=> D-Fructose 6-phosphate  (cytosol)

33. protochlorophyllide oxidoreductase
   H+ + NADPH + Protochlorophyllide => NADP+ + Chlorophyllide a  (cytosol)

34. BiomassIon
   0.726986 potassium + 0.0488094 Ammonium + 0.0325395 magnesium + 0.0193863 Calcium + 0.0292857 Fe2+ + 0.0292857 Fe3+ + 0.0129242 Cu2+ + 0.0130144 Mn2+ + 0.0130157 Molybdate + 0.0130157 Co2+ + 0.0129242 Zinc + 0.0162712 Sulfate + 0.0162712 Phosphate + 0.0162712 Sodium => Biomass Ion  (cytosol)

35. dihydoorotic acid dehydrogenase
   O2 + (S)-Dihydroorotate <=> Hydrogen peroxide + Orotate  (cytosol)

36. threonine-phosphate synthase
   ATP + L-Threonine => ADP + H+ + L-Threonine O-3-phosphate  (cytosol)

37. 3-phosphoshikimate 1-carboxyvinyltransferase, irreversible
   Phosphoenolpyruvate + Shikimate 5-phosphate => Phosphate + 5-O-(1-Carboxyvinyl)-3-phosphoshikimate  (cytosol)

38. BiomassDNA
   0.260952 dATP + 0.23825 dCTP + 0.238944 dGTP + 0.261854 dTTP + 3.36 ATP + 3.36 H2O => 3.36 ADP + 3.36 Phosphate + 3.36 H+ + Diphosphate + Biomass DNA  (cytosol)

39. L-Arginine deiminase
   H2O + L-Arginine => Ammonium + L-Citrulline  (cytosol)

40. BiomassRNA
   2.66686 ATP + 0.259035 UTP + 0.234046 CTP + 0.250058 GTP + 2.41 H2O => 2.41 ADP + 2.41 Phosphate + 2.41 H+ + Diphosphate + Biomass RNA  (cytosol)

41. O-Acetyl-L-homoserine acetate-lyase (adding methanethiol)
   Hydrogen sulfide + O Acetyl L homoserine => H+ + Acetate + L-Homocysteine  (cytosol)

42. BiomassLPS
   Lipid A Disaccharide => Biomass LPS  (cytosol)

43. 3-hydroxyisobutyrate dehydrogenase
   NAD+ + 3-Hydroxy-2-methylpropanoate => H+ + NADH + (S)-Methylmalonate semialdehyde  (cytosol)

44. BiomassPigment
   0.147453 gamma-Carotene + 0.31261 beta-Carotene + 0.265419 Zeaxanthin + 0.230031 Echinenone + 0.00132253 gamma-Tocopherol + 0.0240463 alpha-Tocopherol + 0.0204399 delta-Tocopherol + 0.00132253 beta-Tocopherol => Biomass Pigment  (cytosol)

45. deoxyadenylate kinase
   ATP + dAMP <=> ADP + dADP  (cytosol)

46. glyceraldehyde-3-phosphate dehydrogenase
   NAD+ + Phosphate + Glyceraldehyde 3-phosphate => H+ + NADH + 3-Phospho-D-glyceroyl phosphate  (cytosol)

47. dethiobiotin synthase
   ATP + CO2 + 7,8-Diaminononanoate <=> ADP + 3 H+ + Phosphate + Dethiobiotin  (cytosol)